One subsystem of Path2Models BMID000000141794, a genome-scale metabolic model of Halanaerobium sp. (strain sapolanicus): 3 reactions and 5 genes.
The model assigns no subsystems; reactions are grouped by the KEGG pathway of their KEGG reaction, so a group may be only a fragment of its pathway. Arrows are two-way because the pipeline did not curate directions.

1. phosphoenolpyruvate 2,3-phosphonomutase, EC 5.4.2.9
   H(+) + phosphoenolpyruvate ⇌ 3-phosphonatopyruvate  (intracellular)
   Genes: Halsa_0038 or MetaCyc_GHYV_45_MONOMER

2. 3-phosphonopyruvate carboxy-lyase, EC 4.1.1.82
   H(+) + CO(2) + phosphonoacetaldehyde ⇌ 2 H(+) + 3-phosphonatopyruvate  (intracellular)
   Genes: Halsa_0039 or MetaCyc_GHYV_46_MONOMER

3. alpha-D-Ribose-1,2-cyclic-phosphate-5-phosphate + H2O <=> D-Ribose 1,5-bisphosphate, EC 3.1.4.55
   kegg_C20440 + H2O ⇌ alpha-D-ribose 1,5-bisphosphate  (intracellular)
   Genes: Halsa_1521

Genes: Halsa_0038, MetaCyc_GHYV_45_MONOMER, Halsa_0039, MetaCyc_GHYV_46_MONOMER, Halsa_1521

Subsystem: Phosphonate and phosphinate metabolism